One subsystem of target_model_Cluster29_nrps (kaist-sbml/gem), a genome-scale metabolic model of an organism or community that the file does not name: 3 reactions and 4 genes.

reaction | equation | compartment | EC | gene rule | PMID
L-threo-3-methylaspartate carboxy-aminomethylmutase | L-Glutamate <=> L-threo-3-Methylaspartate | cytoplasm | - | SVEN_RS29825 | -
2-Phosphoglycolate phosphohydrolase | 2-phosphonatoglycolate(3-) + H2O <=> Phosphate + Glycolate | cytoplasm | - | SVEN_RS18365 or SVEN_RS19900 | -
formate:NAD+ oxidoreductase | NAD+ + Formate <=> NADH + CO2 | cytoplasm | - | SVEN_RS32340 | -

Subsystem: Glyoxylate and dicarboxylate metabolism